SRR9220600.asm1 (Gibbons-Lab/2021_microbiome_course_data): Butanoate metabolism
Organism: an organism or community that the file does not name
17 reactions and 23 genes.
The model file names no subsystems; reactions are grouped by the subsystem or pathway that their identifiers have in BiGG, VMH, KEGG or MetaCyc, so a group may be only a fragment of its pathway.

1. Alcohol dehydrogenase (butanol) NADP depnedent (ALCD4y), EC 1.1.1.-, 1.1.1.1, 1.1.1.188, 1.1.1.2, 1.1.1.21
   Butanol + NADP+ → Butanal + H+ + NADPH  (cytosol)
   Genes: k141_110_22

2. Butanol synthase (BTS), EC 1.1.1.-
   Butanal + H+ + NADH ⇌ 1-Butanol + NAD+  (cytosol)
   Genes: k141_110_22 or k141_16_29 or k141_35_140 or k141_35_62 or k141_59_170 or k141_68_227 or k141_85_54

3. Butanol synthase (NADPH) (BTS_nadph), EC 1.1.1.-, 1.1.1.1, 1.1.1.188, 1.1.1.2, 1.1.1.21
   Butanal + H+ + NADPH → 1-Butanol + NADP+  (cytosol)
   Genes: k141_110_22 or k141_41_58

4. 3-HYDROXYBUTYRATE-DEHYDROGENASE-RXN (BDH), EC 1.1.1.30
   (R)-3-Hydroxybutanoate + NAD+ ⇌ Acetoacetate + H+ + NADH  (cytosol)
   Genes: k141_63_22

5. BNOCA
   Butanoyl-CoA + H+ + NADPH → Butanal + CoA + NADP+  (cytosol)
   Genes: k141_110_22

6. Butyryl-coA reductase (NADH) (BTCOARx), EC 1.2.1.10, 1.2.1.57, 1.2.1.87
   Butanoyl-CoA + H+ + NADH → Butanal + CoA + NAD+  (cytosol)
   Genes: k141_110_22

7. R R  butanediol dehydrogenase (BTDD_RR), EC 1.1.1.4
   R R 2 3 Butanediol + NAD+ ⇌ R Acetoin + H+ + NADH  (cytosol)
   Genes: k141_36_11 or k141_39_38 or k141_68_312

8. Acetoin dehydrogenase (ACTD), EC 1.1.1.303
   R Acetoin + NAD+ → Diacetyl + H+ + NADH  (cytosol)
   Genes: k141_59_170 or k141_63_22

9. ACTD_1
   Diacetyl + NADH + H+ → R Acetoin + NAD+  (cytosol)
   Genes: k141_29_102

10. Acetoin dehydrogenase (ACTDa)
   R Acetoin + NADP+ → Diacetyl + H+ + NADPH  (cytosol)
   Genes: k141_59_170 or k141_63_22

11. SAOR
   Diacetyl + NADH + H+ → S-acetoin + NAD+  (cytosol)
   Genes: k141_29_102

12. AAAN
   Acetaldehyde + Acetyl-CoA + H+ + NADH ⇌ S-acetoin + CoA + NAD+  (cytosol)
   Genes: k141_105_31

13. Butyrate kinase (BUTKr), EC 2.7.2.7
   ATP + Butyrate (n-C4:0) ⇌ ADP + Butanoyl phosphate  (cytosol)

14. Phosphate butyryltransferase (PBUTT), EC 2.3.1.19
   Butanoyl-CoA + Phosphate ⇌ Butanoyl phosphate + CoA  (cytosol)
   Genes: k141_68_504

15. 3-Hydroxybutanoyl-CoA:NADP+ oxidoreductase (HBCO_nadp), EC 1.1.1.157, 1.1.1.35
   Acetoacetyl-CoA + H+ + NADPH ⇌ (S)-3-Hydroxybutanoyl-CoA + NADP+  (cytosol)
   Genes: k141_110_220

16. HCO3 equilibration reaction (HCO3E), EC 4.2.1.1
   CO2 + H2O ⇌ H+ + Bicarbonate  (cytosol)
   Genes: k141_29_11 or k141_81_3 or k141_90_79 (can also be spontaneous)

17. HMGL_2
   Hydroxymethylglutaryl CoA → Acetoacetate + Acetyl-CoA  (cytosol)
   Genes: k141_110_218 or k141_110_219 or k141_115_5 or k141_68_473